A KEGG organism pathway
Organism: Pantoea sp. MT58 (Prokaryotes > Bacteria > Enterobacteria > Pantoea)
Projected from a reference pathway through KEGG orthologs, so not all of it need apply to this organism.
Only part of this genome's gene assignments is listed here.

## Genes
* ffs (IAI47_14560): signal recognition particle 4.5S RNA [K01983]
* secA (IAI47_15890): preprotein translocase subunit SecA [K03070; EC 7.4.2.8]
* secB (IAI47_00735): preprotein translocase subunit SecB [K03071]
* secE (IAI47_18140): preprotein translocase subunit SecE [K03073]
* secF (IAI47_14790): preprotein translocase subunit SecF [K03074]
* secG (IAI47_17050): preprotein translocase subunit SecG [K03075]
* secY (IAI47_02220): preprotein translocase subunit SecY [K03076]
* lepB (IAI47_04875): signal peptidase I [K03100; EC 3.4.21.89]
* lspA (IAI47_16140): signal peptidase II [K03101; EC 3.4.23.36]
* ffh (IAI47_04370): signal recognition particle subunit SRP54 [K03106; EC 3.6.5.4]
* ftsY (IAI47_01540): fused signal recognition particle receptor [K03110]
* tatA (IAI47_18270): sec-independent protein translocase protein TatA [K03116]
* tatB (IAI47_18265): sec-independent protein translocase protein TatB [K03117]
* tatC (IAI47_18260): sec-independent protein translocase protein TatC [K03118]
* yajC (IAI47_14800): preprotein translocase subunit YajC [K03210]
* yidC (IAI47_18835): YidC/Oxa1 family membrane protein insertase [K03217]
* tatE (IAI47_14060): sec-independent protein translocase protein TatE [K03425]
* secM (IAI47_15895): secretion monitor [K13301]

The pathway described above: Protein export - Pantoea sp. MT58
KEGG pathway pamt03060
Class: Genetic Information Processing > Folding, sorting and degradation
